One subsystem of Ltho_smetana (saranicolesousa/S4WC), a genome-scale metabolic model of an organism or community that the file does not name: 18 reactions and 19 genes.
The model file names no subsystems; reactions are grouped by the subsystem or pathway that their identifiers have in BiGG, VMH, KEGG or MetaCyc, so a group may be only a fragment of its pathway.

reaction | equation | compartment | EC | gene rule | PMID
Acetyl-CoA:L-homoserine O-acetyltransferase (2.3.1.31) | acetyl-CoA(4-) + L-homoserine zwitterion ⇌ O-acetyl-L-homoserine zwitterion + coenzyme A(4-) | cytosol | 2.3.1.31 | XP_002553613.1 or XP_002554299.1 | -
O-Acetyl-L-homoserine succinate-lyase (adding cysteine) (2.5.1.48) | O-acetyl-L-homoserine zwitterion + L-cysteine zwitterion → acetate + L-cystathionine dizwitterion + H+ | cytosol | 2.5.1.48 | XP_002553484.1 | -
L-cystathionine L-homocysteine-lyase (deaminating; pyruvate-forming) | L-cystathionine dizwitterion + H2O → ammonium + L-homocysteine zwitterion + pyruvate | cytosol | 4.4.1.8, 4.4.1.13 | XP_002553768.1 | -
S-Adenosyl-L-methionine:L-homocysteine S-methyltransferase (2.1.1.10) | S-adenosyl-L-methionine zwitterion + L-homocysteine zwitterion → S-adenosyl-L-homocysteine zwitterion + 2 H+ + L-methionine zwitterion | cytosol | 2.1.1.10 | XP_002552393.1 or XP_002556417.1 | -
S-Adenosyl-L-homocysteine hydrolase (3.3.1.1) | S-adenosyl-L-homocysteine zwitterion + H2O + H+ ⇌ adenosine + L-homocysteine zwitterion | cytosol | 3.3.1.1 | XP_002555092.1 | -
5-Methyltetrahydrofolate:L-homocysteine S-methyltransferase (2.1.1.13) | L-methionine zwitterion + (6S)-5,6,7,8-tetrahydrofolate ⇌ 5-methyltetrahydrofolate(2-) + L-homocysteine zwitterion | cytosol | 2.1.1.13 | - | -
ATP:L-methionine S-adenosyltransferase (2.5.1.6) | ATP(4-) + H2O + L-methionine zwitterion → S-adenosyl-L-methionine zwitterion + phosphate + diphosphate(3-) | cytosol | 2.5.1.6 | XP_002554288.1 | -
S-adenosyl-L-methionine carboxy-lyase [S-adenosyl 3-(methylsulfanyl)propylamine-forming] (4.1.1.50) | S-adenosyl-L-methionine zwitterion + H+ → S-adenosylmethioninaminium + CO2 | cytosol | 4.1.1.50 | XP_002554090.1 | -
S-adenosylmethioninamine:putrescine 3-aminopropyltransferase (2.5.1.16) | S-adenosylmethioninaminium + putrescine → 5'-S-methyl-5'-thioadenosine + H+ + spermidine(3+) | cytosol | 2.5.1.16 | XP_002551789.1 | -
S-methyl-5'-thioadenosine:phosphate S-methyl-5-thio-D-ribosyl-transferase (2.4.2.28) | 5'-S-methyl-5'-thioadenosine + phosphate → S-methyl-5-thio-alpha-D-ribose 1-phosphate(2-) + adenine | cytosol | 2.4.2.28 | XP_002551934.1 | -
5-methylthio-5-deoxy-D-ribose-1-phosphate ketol-isomerase (5.3.1.23) | S-methyl-5-thio-alpha-D-ribose 1-phosphate(2-) ⇌ S-methyl-5-thio-D-ribulose 1-phosphate(2-) | cytosol | 5.3.1.23 | XP_002553709.1 | -
S-methyl-5-thio-D-ribulose-1-phosphate hydro-lyase (4.2.1.109) | S-methyl-5-thio-D-ribulose 1-phosphate(2-) → 5-(methylsulfanyl)-2,3-dioxopentyl phosphate(2-) + H2O | cytosol | 4.2.1.109 | XP_002551851.1 | -
5-(methylthio)-2,3-dioxopentyl-phosphate phosphohydrolase (isomerizing) (3.1.3.77) | 5-(methylsulfanyl)-2,3-dioxopentyl phosphate(2-) + H2O → 1,2-dihydroxy-5-(methylthio)pent-1-en-3-one + phosphate | cytosol | 3.1.3.77 | XP_002552373.1 | -
1.2-dihydroxy-5-(methylthio)pent-1-en-3-one:oxygen oxidoreductase (formate- and CO-forming) (1.13.11.53) | 1,2-dihydroxy-5-(methylthio)pent-1-en-3-one + dioxygen → carbon monoxide + formate + 2 H+ + 3-(methylthio)propionate | cytosol | 1.13.11.53 | XP_002554734.1 | -
S-adenosylmethioninamine:spermidine 3-aminopropyltransferase (2.5.1.16|2.5.1.22) | S-adenosylmethioninaminium + spermidine(3+) → 5'-S-methyl-5'-thioadenosine + H+ + spermine(4+) | cytosol | 2.5.1.16, 2.5.1.22 | XP_002555533.1 | -
O-acetyl-L-homoserine:hydrogen sulfide S-(3-amino-3-carboxypropyl)transferase (2.5.1.49) | O-acetyl-L-homoserine zwitterion + hydrogen sulfide → acetate + H+ + L-homocysteine zwitterion | cytosol | 2.5.1.49 | XP_002552884.1 | -
L-serine hydro-lyase (4.3.1.17) | L-serine zwitterion ⇌ dehydroalanine + H2O | cytosol | 4.3.1.17 | XP_002554227.1 | -
L-cysteine hydrogen-sulfide-lyase (deaminating pyruvate-forming) (4.4.1.1) | L-cysteine zwitterion + H2O → hydrogen sulfide + ammonium + pyruvate | cytosol | 4.4.1.1 | XP_002552844.1 | -

Subsystem: Cysteine and methionine metabolism